139 (SBRG/bigg_models): Lipopolysaccharide Biosynthesis / Recycling
Organism: an organism or community that the file does not name
56 reactions and 43 genes.

- ATP [cytosol] + H2O [cytosol] + core oligosaccharide lipid A [cytosol] => ADP [cytosol] + H+ [cytosol] + Phosphate [cytosol] + core oligosaccharide lipid A [periplasm]. Core oligosaccharide lipid A transport via ABC system (periplasm), encoded by ECO111_0982.
- Undecaprenyl diphosphate + core oligosaccharide lipid A => Undecaprenyl phosphate + core oligosaccharide lipid A diphosphate in the periplasm. Lipid A core kinase (periplasm), encoded by ECO111_2893.
- core oligosaccharide lipid A diphosphate [periplasm] + ATP [cytosol] + H2O [cytosol] => ADP [cytosol] + H+ [cytosol] + core oligosaccharide lipid A diphosphate [extracellular] + Phosphate [cytosol]. Core oligosaccharide lipid A diphosphate transport via ABC system (periplasm to extracellular), encoded by ECO111_4025 and ECO111_4026 and ECO111_4024 and ECO111_5145 and ECO111_5146.
- Undecaprenyl phosphate [periplasm] => Undecaprenyl phosphate [cytosol]. Undecaprenyl phosphate transport (cytoplasm to periplasm), no gene assigned.
- uridine 5''-diphospho-{beta}-4-deoxy-4-formamido-L-arabinose + Undecaprenyl phosphate => undecaprenyl phosphate-4-amino-4-formyl-L-arabinose + UDP in the cytosol. Undecaprenyl phosphate-L-Ara4FN transferase, encoded by ECO111_3003.
- undecaprenyl phosphate-4-amino-4-formyl-L-arabinose + H2O => undecaprenyl phosphate-4-amino-4-deoxy-L-arabinose + Formate in the cytosol. Undecaprenyl phosphate-L-Ara4FN formylase, encoded by ECO111_3006.
- undecaprenyl phosphate-4-amino-4-deoxy-L-arabinose [cytosol] => undecaprenyl phosphate-4-amino-4-deoxy-L-arabinose [periplasm]. Transport (cytoplasm to periplasm), encoded by ECO111_3008 and ECO111_3009.
- undecaprenyl phosphate-4-amino-4-deoxy-L-arabinose + core oligosaccharide lipid A => Undecaprenyl phosphate + 4-Amino-4-deoxy-L-arabinose modified core oligosaccharide lipid A in the periplasm. LA4NTpp, encoded by ECO111_3007.
- ATP [cytosol] + H2O [cytosol] + 4-Amino-4-deoxy-L-arabinose modified core oligosaccharide lipid A [periplasm] => ADP [cytosol] + H+ [cytosol] + 4-Amino-4-deoxy-L-arabinose modified core oligosaccharide lipid A [extracellular] + Phosphate [cytosol]. Arabinose modified core oligosaccharide lipid A transport via ABC system (periplasm to extracellular), encoded by ECO111_4025 and ECO111_4026 and ECO111_4024 and ECO111_5145 and ECO111_5146.
- core oligosaccharide lipid A [periplasm] + H2O [cytosol] + ATP [cytosol] => ADP [cytosol] + H+ [cytosol] + core oligosaccharide lipid A [extracellular] + Phosphate [cytosol]. Core oligosaccharide lipid A transport via ABC system (periplasm to extracellular), encoded by ECO111_4025 and ECO111_4026 and ECO111_4024 and ECO111_5145 and ECO111_5146.
- Hexadecanoate (n-C16:0) + H+ + core oligosaccharide lipid A => H2O + hepta-acylated core oligosaccharide lipid A (E. coli) in the extracellular. Core oligosaccharide lipid A:hexadecanoate transferase (n-C16:0) (extracellular membrane), encoded by ECO111_0653.
- H2O [cytosol] + ATP [cytosol] + (enterobacterial common antigen)x4 core oligosaccharide lipid A [periplasm] => ADP [cytosol] + H+ [cytosol] + (enterobacterial common antigen)x4 core oligosaccharide lipid A [extracellular] + Phosphate [cytosol]. Enterobacterial common antigen (x4) core oligosaccharide lipid A transport via ABC system (periplasm to extracellular), encoded by ECO111_4025 and ECO111_4026 and ECO111_4024 and ECO111_5145 and ECO111_5146.
- Undecaprenyl-diphospho N-acetylglucosamine-N-acetylmannosaminuronate-N-acetamido-4,6-dideoxy-D-galactose [cytosol] => Undecaprenyl-diphospho N-acetylglucosamine-N-acetylmannosaminuronate-N-acetamido-4,6-dideoxy-D-galactose [periplasm]. Enterobacterial common antigen transferase (flippase, cytoplasm to periplasm), encoded by ECO111_4618.
- 2 Undecaprenyl-diphospho N-acetylglucosamine-N-acetylmannosaminuronate-N-acetamido-4,6-dideoxy-D-galactose => Undecaprenyl diphosphate + (enterobacterial common antigen)x2 undecaprenyl-diphosphate + H+ in the periplasm. Enterobacterial common antigen polymerase (periplasm), encoded by ECO111_4620 and ECO111_4611.
- (enterobacterial common antigen)x2 undecaprenyl-diphosphate + Undecaprenyl-diphospho N-acetylglucosamine-N-acetylmannosaminuronate-N-acetamido-4,6-dideoxy-D-galactose => Undecaprenyl diphosphate + (enterobacterial common antigen)x3 undecaprenyl-diphosphate + H+ in the periplasm. Enterobacterial common antigen polymerase (periplasm), encoded by ECO111_4620 and ECO111_4611.
- (enterobacterial common antigen)x3 undecaprenyl-diphosphate + Undecaprenyl-diphospho N-acetylglucosamine-N-acetylmannosaminuronate-N-acetamido-4,6-dideoxy-D-galactose => Undecaprenyl diphosphate + (enterobacterial common antigen)x4 undecaprenyl-diphosphate + H+ in the periplasm. Enterobacterial common antigen polymerase (periplasm), encoded by ECO111_4620 and ECO111_4611.
- UDPglucose + inner core oligosaccharide lipid A (E coli) => UDP + H+ + glucosyl-inner core oligosaccharide lipid A in the cytosol. Glucosyltransferase I (LPS core synthesis), encoded by ECO111_4453.
- KDO(2)-lipid IV(A) [periplasm] + ATP [cytosol] + H2O [cytosol] => KDO(2)-lipid IV(A) [extracellular] + ADP [cytosol] + H+ [cytosol] + Phosphate [cytosol]. KDO(2)-lipid IV A transport via ABC system (periplasm to extracellular), encoded by ECO111_4025 and ECO111_4026 and ECO111_4024 and ECO111_5145 and ECO111_5146.
- D-Arabinose 5-phosphate + Phosphoenolpyruvate + H2O => 3-Deoxy-D-manno-octulosonate 8-phosphate + Phosphate in the cytosol. 3-deoxy -D-manno-octulosonic -acid 8-phosphate synthase (EC 2.5.1.55), encoded by ECO111_1544.
- 3-Deoxy-D-manno-octulosonate 8-phosphate + H2O => Phosphate + 3-Deoxy-D-manno-2-octulosonate in the cytosol. 3-deoxy-manno-octulosonate-8-phosphatase (EC 3.1.3.45), encoded by ECO111_4023.
- 3-Deoxy-D-manno-2-octulosonate + CTP => Diphosphate + CMP-3-deoxy-D-manno-octulosonate in the cytosol. 3-deoxy-manno-octulosonate cytidylyltransferase (EC 2.7.7.38), encoded by ECO111_0986.
- CMP-3-deoxy-D-manno-octulosonate + 2,3,2'3'-Tetrakis(beta-hydroxymyristoyl)-D-glucosaminyl-1,6-beta-D-glucosamine 1,4'-bisphosphate => H+ + KDO-lipid IV(A) + CMP in the cytosol. 3-deoxy-D-manno-octulosonic acid transferase (EC 2.4.99.12), encoded by ECO111_4455.
- CMP-3-deoxy-D-manno-octulosonate + KDO-lipid IV(A) => H+ + CMP + KDO(2)-lipid IV(A) in the cytosol. 3-deoxy-D-manno-octulosonic acid transferase (EC 2.4.99.13), encoded by ECO111_4455.
- Dodecanoyl-ACP (n-C12:0ACP) + KDO(2)-lipid IV(A) => acyl carrier protein + KDO(2)-lipid IV(A) with laurate in the cytosol. Endotoxin Synthesis (lauroyl transferase) (EC 2.3.1.241), encoded by ECO111_1331.
- UDP-N-acetyl-D-glucosamine + (R)-3-Hydroxytetradecanoyl-[acyl-carrier protein] <=> acyl carrier protein + UDP-3-O-(3-hydroxytetradecanoyl)-N-acetylglucosamine in the cytosol. UDP-N-acetylglucosamine acyltransferase (EC 2.3.1.129), encoded by ECO111_1371 and ECO111_0182.
- H2O + UDP-3-O-(3-hydroxytetradecanoyl)-N-acetylglucosamine => Acetate + UDP-3-O-(3-hydroxytetradecanoyl)-D-glucosamine in the cytosol. UDP-3-O-acetylglucosamine deacetylase (EC 3.5.1.108), encoded by ECO111_0099.
- (R)-3-Hydroxytetradecanoyl-[acyl-carrier protein] + UDP-3-O-(3-hydroxytetradecanoyl)-D-glucosamine => H+ + UDP-2,3-bis(3-hydroxytetradecanoyl)glucosamine + acyl carrier protein in the cytosol. UDP-3-O-(3-hydroxymyristoyl)glucosamine acyltransferase (EC 2.3.1.191), encoded by ECO111_0180.
- UDP-2,3-bis(3-hydroxytetradecanoyl)glucosamine + 2,3-Bis(3-hydroxytetradecanoyl)-beta-D-glucosaminyl 1-phosphate => UDP + H+ + Lipid A Disaccharide in the cytosol. Lipid A disaccaride synthase (EC 2.4.1.182), encoded by ECO111_0183.
- ATP + Lipid A Disaccharide => ADP + 2,3,2'3'-Tetrakis(beta-hydroxymyristoyl)-D-glucosaminyl-1,6-beta-D-glucosamine 1,4'-bisphosphate + H+ in the cytosol. Tetraacyldisaccharide 4'kinase (EC 2.7.1.130), encoded by ECO111_0983.
- UDP-2,3-bis(3-hydroxytetradecanoyl)glucosamine + H2O => 2 H+ + 2,3-Bis(3-hydroxytetradecanoyl)-beta-D-glucosaminyl 1-phosphate + UMP in the cytosol. UDP-sugar hydrolase (EC 3.6.1.54), encoded by ECO111_0556.
- KDO(2)-lipid IV(A) with laurate + Myristoyl-ACP (n-C14:0ACP) => acyl carrier protein + KDO(2)-lipid (A) in the cytosol. Endotoxin Synthesis (myristoyl transferase) (EC 2.3.1.243), encoded by ECO111_2377.
- ADP-L-glycero-D-manno-heptose + KDO(2)-lipid (A) => ADP + H+ + heptosyl-kdo2-lipidA in the cytosol. Heptosyltransferase I (LPS core synthesis) (EC 2.4), encoded by ECO111_4446.
- ADP-L-glycero-D-manno-heptose + heptosyl-kdo2-lipidA => ADP + heptosyl-heptosyl-kdo2-lipidA + H+ in the cytosol. Heptosyltransferase II (LPS core synthesis) (EC 2), encoded by ECO111_4445.
- heptosyl-heptosyl-kdo2-lipidA + ATP => ADP + phospho-heptosyl-heptosyl-kdo2-lipidA + H+ in the cytosol. LPS heptose kinase I (LPS core synthesis), encoded by ECO111_4452.
- ADP-L-glycero-D-manno-heptose + phospho-heptosyl-heptosyl-kdo2-lipidA => ADP + H+ + heptosyl-phospho-heptosyl-heptosyl-kdo2-lipidA in the cytosol. Heptosyltransferase III (LPS core synthesis), encoded by ECO111_4454.
- ATP [cytosol] + H2O [cytosol] + KDO(2)-lipid (A) [cytosol] => ADP [cytosol] + Phosphate [cytosol] + H+ [cytosol] + KDO(2)-lipid (A) [periplasm]. Lipid A transport via ABC system (periplasm), encoded by ECO111_0982.
- H2O [cytosol] + ATP [cytosol] + KDO(2)-lipid (A) [periplasm] => ADP [cytosol] + H+ [cytosol] + KDO(2)-lipid (A) [extracellular] + Phosphate [cytosol]. Lipid A transport via ABC system (periplasm to extracellular), encoded by ECO111_4025 and ECO111_4026 and ECO111_4024 and ECO111_5145 and ECO111_5146.
- H+ + KDO(2)-lipid (A) + Hexadecanoate (n-C16:0) => H2O + hepta-acylated KDO(2)-lipid (A) in the extracellular. Lipid A:hexadecanoate transferase (n-C16:0) (extracellular membrane), encoded by ECO111_0653.
- KDO(2)-lipid (A) + phosphatidylethanolamine (dihexadec-9enoyl, n-C16:1) => phosphoethanolamine KDO(2)-lipid (A) + 1,2-Diacyl-sn-glycerol (dihexadec-9-enoyl, n-C16:1) in the periplasm. Phosphoethanolamine transferase (c-C16:1), encoded by ECO111_4361.
- phosphoethanolamine KDO(2)-lipid (A) [periplasm] + ATP [cytosol] + H2O [cytosol] => ADP [cytosol] + H+ [cytosol] + phosphoethanolamine KDO(2)-lipid (A) [extracellular] + Phosphate [cytosol]. Phosphoethanolamine lipid A transport via ABC system (periplasm to extracellular), encoded by ECO111_4025 and ECO111_4026 and ECO111_4024 and ECO111_5145 and ECO111_5146.
- KDO(2)-lipid (A) + phosphatidylethanolamine (dioctadec-11-enoyl, n-C18:1) => phosphoethanolamine KDO(2)-lipid (A) + 1,2-Diacyl-sn-glycerol (dioctadec-11-enoyl, n-C18:1) in the periplasm. Phosphoethanolamine transferase (c-C16:1), encoded by ECO111_4361.
- cis-hexadec-9-enoyl-[acyl-carrier protein] (n-C16:1) + KDO(2)-lipid IV(A) => KDO(2)-lipid IV(A) with palmitoleoyl + acyl carrier protein in the cytosol. Endotoxin Synthesis (palmitoleoyl ACP), encoded by ECO111_3114.
- KDO(2)-lipid IV(A) with palmitoleoyl + Myristoyl-ACP (n-C14:0ACP) => cold adapted KDO(2)-lipid (A) + acyl carrier protein in the cytosol. Endotoxin Synthesis (myristoyl transferase), encoded by ECO111_2377.
- H2O [cytosol] + cold adapted KDO(2)-lipid (A) [cytosol] + ATP [cytosol] => ADP [cytosol] + H+ [cytosol] + cold adapted KDO(2)-lipid (A) [periplasm] + Phosphate [cytosol]. Lipid (cold) A transport via ABC system (periplasm), encoded by ECO111_0982.
- cold adapted KDO(2)-lipid (A) [periplasm] + ATP [cytosol] + H2O [cytosol] => ADP [cytosol] + H+ [cytosol] + Phosphate [cytosol] + cold adapted KDO(2)-lipid (A) [extracellular]. Cold lipid A transport via ABC system (periplasm to extracellular), encoded by ECO111_4025 and ECO111_4026 and ECO111_4024 and ECO111_5145 and ECO111_5146.
- H2O [cytosol] + ATP [cytosol] + (O16 antigen)x4 core oligosaccharide lipid A [periplasm] => H+ [cytosol] + (O16 antigen)x4 core oligosaccharide lipid A [extracellular] + ADP [cytosol] + Phosphate [cytosol]. O16 antigen (x4) core oligosaccharide lipid A transport via ABC system (periplasm to extracellular), encoded by ECO111_4025 and ECO111_4026 and ECO111_4024 and ECO111_5145 and ECO111_5146.
- rhamanosyl-N-acetylglucosamyl-undecaprenyl diphosphate + Acetyl-CoA => CoA + O-acetyl-rhamanosyl-N-acetylglucosamyl-undecaprenyl diphosphate in the cytosol. Rhamanosyl-N-acetylglucosamyl-undecaprenyl diphosphate O-acetyltransferase (LPS O16 antigen biosynthesis), encoded by wbbJ.
- UDPglucose + galactofuranosyl-glucosyl-O-acetyl-rhamanosyl-N-acetylglucosamyl-undecaprenyl diphosphate => UDP + H+ + O16 antigen undecaprenyl diphosphate in the cytosol. Glucosyltransferase II (LPS O16 antigen biosynthesis), no gene assigned.
- Sedoheptulose 7-phosphate => D-Glycero-D-manno-heptose 7-phosphate in the cytosol. Sedoheptulose 7-phosphate isomerase (EC 5.3.1.28), encoded by ECO111_0244.
- D-Glycero-D-manno-heptose 7-phosphate + ATP => ADP + D-Glycero-D-manno-heptose 1,7-bisphosphate + H+ in the cytosol. D-glycero-D-manno-heptose 7-phosphate kinase, encoded by ECO111_3875.
- H2O + D-Glycero-D-manno-heptose 1,7-bisphosphate => Phosphate + D-Glycero-D-manno-heptose 1-phosphate in the cytosol. D-glycero-D-manno-heptose 1,7-bisphosphate phosphatase, encoded by ECO111_0203.
- D-Glycero-D-manno-heptose 1-phosphate + ATP + H+ => Diphosphate + ADP-D-glycero-D-manno-heptose in the cytosol. D-glycero-D-manno-hepose 1-phosphate adenyltransferase (EC 2.7.7.70), encoded by ECO111_3875.
- ADP-D-glycero-D-manno-heptose => ADP-L-glycero-D-manno-heptose in the cytosol. ADP-D-glycero-D-manno-heptose epimerase (EC 5.1.3.20), encoded by ECO111_4444.
- NAD+ + UDP-D-glucuronate => UDP-4-keto-pyranose + CO2 + NADH in the cytosol. UDP-glucuronate C-4'' decarboxylase (EC 1.1.1.305), encoded by arnA.
- L-Glutamate + UDP-4-keto-pyranose <=> uridine 5''-diphospho-{beta}-4-deoxy-4-amino-L-arabinose + 2-Oxoglutarate in the cytosol. UDP-4''-ketopentose:UDP-4-amino-4-deoxy-L-arabinose aminotransferase (EC 2.6.1.87), encoded by ECO111_3002.
- 10-Formyltetrahydrofolate + uridine 5''-diphospho-{beta}-4-deoxy-4-amino-L-arabinose => 5,6,7,8-Tetrahydrofolate + H+ + uridine 5''-diphospho-{beta}-4-deoxy-4-formamido-L-arabinose in the cytosol. UDP-L-Ara4N formyltransferase (EC 2.1.2.13), encoded by arnA.

Genes: ECO111_4025, ECO111_4026, ECO111_4024, ECO111_5145, ECO111_5146, ECO111_4444, ECO111_2893, ECO111_0982, ECO111_4620, ECO111_4611, ECO111_4618, ECO111_1331, ECO111_2377, ECO111_3114, ECO111_4453, ECO111_3875, ECO111_0203, ECO111_4452, ECO111_4446, ECO111_4445, ECO111_4454, ECO111_0986, ECO111_4023, ECO111_1544, ECO111_3007, ECO111_0653, ECO111_0183, ECO111_4455, wbbJ, ECO111_4361, ECO111_0244, ECO111_0983, ECO111_0180, ECO111_1371, ECO111_0182, arnA, ECO111_3002, ECO111_0099, ECO111_3008, ECO111_3009, ECO111_3006, ECO111_3003, ECO111_0556